00564 - Glycerophospholipid metabolism in an organism or community that the file does not name
Subsystem of p-thermo_repair (HaijiaoShi/BIM), a genome-scale metabolic model of an organism or community that the file does not name. It holds 13 reactions and 12 genes.

reaction | equation | compartment | EC | gene rule | PMID
G3PD1: sn-Glycerol-3-phosphate:NAD+ 2-oxidoreductase | sn-Glycerol + NAD+ → Glyceronephosphate + NADH | cytosol | 1.1.1.8, 1.1.1.94 | RTMO01003 | -
G3PD2: sn-Glycerol-3-phosphate:NADP+ 2-oxidoreductase | sn-Glycerol + NADP+ → Glyceronephosphate + NADPH | cytosol | 1.1.1.94 | RTMO01003 | -
G3PD: sn-Glycerol-3-phosphate:(acceptor) 2-oxidoreductase | sn-Glycerol + H+ + Menaquinone → Glyceronephosphate + Menaquinol | cytosol | 1.1.5.3 | RTMO02512 | -
G3PCT: CTP:sn-glycerol-3-phosphate cytidylyltransferase | CTP + sn-Glycerol + H+ ⇌ CDP-glycerol + Pyrophosphate | cytosol | 2.7.7.39 | RTMO05124 | -
COQOR: sn-glycerol 3-phosphate:ubiquinone oxidoreductase | sn-Glycerol + H+ + Menaquinone → Glyceronephosphate + Menaquinol | cytosol | 1.1.5.3 | RTMO02512 | -
ACCOAACT: acyl-CoA:sn-glycerol-3-phosphate 1-O-acyltransferase | Generic Acyl-CoA + sn-Glycerol ⇌ 1-Acyl-sn-glycerol 3-phosphate + CoA | cytosol | 2.3.1.15 | RTMO05987 | -
ACCOATT: acyl-CoA:1-acyl-sn-glycerol-3-phosphate 2-O-acyltransferase | Generic Acyl-CoA + 1-Acyl-sn-glycerol 3-phosphate ⇌ CoA + Phosphatidate | cytosol | 2.3.1.51 | RTMO05988 | -
CTPPCT: CTP:phosphatidate cytidyltransferase | CTP + Phosphatidate ⇌ CDP-1,2-diacylglycerol + H+ + Pyrophosphate | cytosol | 2.7.7.41 | RTMO05989 | -
CDPDAGPT: CDP-diacylglycerol:L-serine 3-phosphatidyltransferase | CDP-1,2-diacylglycerol + H+ + L-Serine → CMP + Phosphatidylserine | cytosol | 2.7.8.8 | RTMO05123 or RTMO04923 | -
PSD: phosphatidylserine decarboxylase | Phosphatidylserine → CO2 + Phosphatidylethanolamine | cytosol | 4.1.1.65 | RTMO06144 | -
CDPPT: glycerophosphate phosphatidyltransferase; | CDP-1,2-diacylglycerol + sn-Glycerol + 3 H+ → CMP + Phosphatidylglycerophosphate | cytosol | 2.7.8.5 | RTMO06143 | -
PGP: Phosphatidylglycerophosphate phosphohydrolase | H2O + Phosphatidylglycerophosphate → 2 H+ + Phosphatidylglycerol + Orthophosphate | cytosol | 3.1.3.27 | RTMO06142 | -
CLPNS: Cardiolipin synthase | 2 Phosphatidylglycerol → Cardiolipin + Glycerol | cytosol | 2.7.8.- | RTMO06145 | -